Pathway: Arginine and proline metabolism - Staphylococcus aureus subsp. aureus TCH60
KEGG pathway suq00330
Organism: Staphylococcus aureus subsp. aureus TCH60 (Prokaryotes > Bacteria > Bacilli > Staphylococcus)
The steps and any description are KEGG's general ones. This genome's genes are matched to them by orthology.
Class: Metabolism > Amino acid metabolism

Proline metabolism (module M00972, complete in this genome)
Step 1: L-Ornithine <=> L-Glutamate 5-semialdehyde. L-Ornithine + 2-Oxoglutarate <=> L-Glutamate 5-semialdehyde + L-Glutamate (R00667, EC 2.6.1.13). Catalysed by ornithine--oxo-acid transaminase: rocD (HMPREF0772_12289), rocD (HMPREF0772_10314).
Step 2: L-Glutamate 5-semialdehyde <=> (S)-1-Pyrroline-5-carboxylate. L-Glutamate 5-semialdehyde <=> (S)-1-Pyrroline-5-carboxylate + H2O (R03314). Non-enzymatic.
Step 3: (S)-1-Pyrroline-5-carboxylate <=> L-Proline. L-Proline + NAD+ <=> (S)-1-Pyrroline-5-carboxylate + NADH + H+ (R01248, EC 1.5.1.2). Catalysed by pyrroline-5-carboxylate reductase: proC (HMPREF0772_11638). Alternatively: L-Proline + NADP+ <=> (S)-1-Pyrroline-5-carboxylate + NADPH + H+ (R01251, EC 1.5.1.2). Catalysed by pyrroline-5-carboxylate reductase: proC.
Step 4: L-Proline => (S)-1-Pyrroline-5-carboxylate. L-Proline + Quinone <=> (S)-1-Pyrroline-5-carboxylate + Hydroquinone (R01253, EC 1.5.5.2). Catalysed by proline dehydrogenase: HMPREF0772_11387.

Further reactions
- N4-Acetylaminobutanal => 4-Acetamidobutanoate. N4-Acetylaminobutanal + NAD+ + H2O <=> 4-Acetamidobutanoate + NADH + H+ (R05050, EC 1.2.1.3). Catalysed by aldehyde dehydrogenase (NAD+): HMPREF0772_10331, HMPREF0772_11068.
- L-Glutamate 5-semialdehyde => L-Glutamate. L-Glutamate 5-semialdehyde + NADP+ + H2O <=> L-Glutamate + NADPH + H+ (R13148, EC 1.2.1.88). Catalysed by 1-pyrroline-5-carboxylate dehydrogenase: HMPREF0772_10636.
- L-Arginine => L-Ornithine. L-Arginine + H2O <=> L-Ornithine + Urea (R00551, EC 3.5.3.1). Catalysed by arginase: rocF (HMPREF0772_11028).
- N(omega)-Hydroxyarginine => Nitric oxide. 2 N(omega)-Hydroxyarginine + Reduced flavodoxin + 2 Oxygen <=> 2 L-Citrulline + 2 Nitric oxide + Oxidized flavodoxin + 2 H2O (R11713, EC 1.14.14.47). Catalysed by nitric-oxide synthase, bacterial: HMPREF0772_11227.
- L-Arginine => N(omega)-Hydroxyarginine. 2 L-Arginine + 2 Reduced flavodoxin + 2 Oxygen <=> 2 N(omega)-Hydroxyarginine + 2 Oxidized flavodoxin + 2 H2O (R11712, EC 1.14.14.47). Catalysed by nitric-oxide synthase, bacterial: HMPREF0772_11227.
- 4-Aminobutyraldehyde => 4-Aminobutanoate. 4-Aminobutyraldehyde + NADP+ + H2O <=> 4-Aminobutanoate + NADPH + H+ (R01986, EC 1.2.1.3). Catalysed by aldehyde dehydrogenase (NAD+): HMPREF0772_10331, HMPREF0772_11068.
- 4-Aminobutyraldehyde => 4-Aminobutanoate. 4-Aminobutyraldehyde + NAD+ + H2O <=> 4-Aminobutanoate + NADH + H+ (R02549, EC 1.2.1.3). Catalysed by aldehyde dehydrogenase (NAD+): HMPREF0772_10331, HMPREF0772_11068.
- L-Glutamate 5-semialdehyde => L-Glutamate. L-Glutamate 5-semialdehyde + NAD+ + H2O <=> L-Glutamate + NADH + H+ (R00245, EC 1.2.1.88). Catalysed by 1-pyrroline-5-carboxylate dehydrogenase: HMPREF0772_10636.
- (S)-1-Pyrroline-5-carboxylate => L-Glutamate. (S)-1-Pyrroline-5-carboxylate + NAD+ + 2 H2O <=> L-Glutamate + NADH + H+ (R00707, EC 1.2.1.88). Catalysed by 1-pyrroline-5-carboxylate dehydrogenase: HMPREF0772_10636.
- L-1-Pyrroline-3-hydroxy-5-carboxylate => Hydroxyproline. Hydroxyproline + NAD+ <=> L-1-Pyrroline-3-hydroxy-5-carboxylate + NADH + H+ (R03291, EC 1.5.1.2). Catalysed by pyrroline-5-carboxylate reductase: proC.
- L-1-Pyrroline-3-hydroxy-5-carboxylate => Hydroxyproline. Hydroxyproline + NADP+ <=> L-1-Pyrroline-3-hydroxy-5-carboxylate + NADPH + H+ (R03293, EC 1.5.1.2). Catalysed by pyrroline-5-carboxylate reductase: proC.
- L-4-Hydroxyglutamate semialdehyde => L-erythro-4-Hydroxyglutamate. L-erythro-4-Hydroxyglutamate + NADH + H+ <=> L-4-Hydroxyglutamate semialdehyde + NAD+ + H2O (R05051, EC 1.2.1.88). Catalysed by 1-pyrroline-5-carboxylate dehydrogenase: HMPREF0772_10636.
- L-erythro-4-Hydroxyglutamate => (4R)-4-Hydroxy-2-oxoglutarate. D-Aspartate + (4R)-4-Hydroxy-2-oxoglutarate <=> Oxaloacetate + L-erythro-4-Hydroxyglutamate (R05053, EC 2.6.1.21). Catalysed by D-alanine transaminase: dat (HMPREF0772_11402).
- L-1-Pyrroline-3-hydroxy-5-carboxylate => L-erythro-4-Hydroxyglutamate. L-1-Pyrroline-3-hydroxy-5-carboxylate + NAD+ + 2 H2O <=> L-erythro-4-Hydroxyglutamate + NADH + H+ (R04444, EC 1.2.1.88). Catalysed by 1-pyrroline-5-carboxylate dehydrogenase: HMPREF0772_10636.
- L-1-Pyrroline-3-hydroxy-5-carboxylate => L-erythro-4-Hydroxyglutamate. L-1-Pyrroline-3-hydroxy-5-carboxylate + NADP+ + 2 H2O <=> L-erythro-4-Hydroxyglutamate + NADPH + H+ (R04445, EC 1.2.1.88). Catalysed by 1-pyrroline-5-carboxylate dehydrogenase: HMPREF0772_10636.

Modules complete in this genome
- Proline degradation, proline => glutamate (M00970)
- Proline metabolism (M00972)
